Omega-3 fatty acid metabolism in an organism or community that the file does not name
Subsystem of workspaceWorkingMsiModel25Aug (franciscozorrilla/Chalmers-iGEM2018), a genome-scale metabolic model of an organism or community that the file does not name. It holds 57 reactions and 50 genes.

- H+ + linolenoyl-CoA + NADPH + O2 -> (6Z,9Z,12Z,15Z)-octadecatetraenoyl-CoA + 2 H2O + NADP+ in the system. HMR 2472 (EC 1.14.19.-), encoded by FADS2 or FADS1 or FADS3.
- (6Z,9Z,12Z,15Z)-octadecatetraenoyl-CoA + malonyl-CoA -> 3-keto-eicosa-8,11,14,17-all-cis-tetraenoyl-CoA + CO2 + CoA in the system. HMR_2475 (EC 2.3.1.199), encoded by ELOVL5 or ELOVL1 or ELOVL4 or ELOVL3 or ELOVL7 or ELOVL6 or ELOVL2.
- 3-keto-eicosa-8,11,14,17-all-cis-tetraenoyl-CoA + H+ + NADPH -> 3(S)-hydroxy-all-cis-8,11,14,17-eicosatetraenoyl-CoA + NADP+ in the system. HMR_2478 (EC 1.1.1.330), encoded by HSD17B12.
- 3(S)-hydroxy-all-cis-8,11,14,17-eicosatetraenoyl-CoA -> eicosa-(2E,8Z,11Z,14Z,17Z)-pentaenoyl-CoA + H2O in the system. HMR_2480 (EC 4.2.1.134), encoded by HACD3 or HIGD2A or HACD1 or HACD4 or HACD2.
- eicosa-(2E,8Z,11Z,14Z,17Z)-pentaenoyl-CoA + H+ + NADPH -> (8Z,11Z,14Z,17Z)-eicosatetraenoyl-CoA + NADP+ in the system. HMR_2482 (EC 1.3.1.93), encoded by TECR or TECRL.
- (8Z,11Z,14Z,17Z)-eicosatetraenoyl-CoA + H+ + NADPH + O2 -> (5Z,8Z,11Z,14Z,17Z)-eicosapentaenoyl-CoA + 2 H2O + NADP+ in the system. HMR 2484 (EC 1.14.19.-), encoded by FADS2 or FADS1 or FADS3.
- (5Z,8Z,11Z,14Z,17Z)-eicosapentaenoyl-CoA + malonyl-CoA -> 3-oxo-docosa-7,10,13,16,19-all-cis-pentaenoyl-CoA + CO2 + CoA in the system. HMR_2486 (EC 2.3.1.199), encoded by ELOVL5 or ELOVL1 or ELOVL4 or ELOVL3 or ELOVL7 or ELOVL6 or ELOVL2.
- 3-oxo-docosa-7,10,13,16,19-all-cis-pentaenoyl-CoA + H+ + NADPH -> 3(S)-hydroxy-docosa-7,10,13,16,19-all-cis-pentaenoyl-CoA + NADP+ in the system. HMR_2489 (EC 1.1.1.330), encoded by HSD17B12.
- 3(S)-hydroxy-docosa-7,10,13,16,19-all-cis-pentaenoyl-CoA -> 2-trans-7,10,13,16,19-all-cis-docosahexaenoyl-CoA + H2O in the system. HMR_2491 (EC 4.2.1.134), encoded by HACD3 or HIGD2A or HACD1 or HACD4 or HACD2.
- 2-trans-7,10,13,16,19-all-cis-docosahexaenoyl-CoA + H+ + NADPH -> (7Z,10Z,13Z,16Z,19Z)-docosapentaenoyl-CoA + NADP+ in the system. HMR_2493 (EC 1.3.1.93), encoded by TECR or TECRL.
- (7Z,10Z,13Z,16Z,19Z)-docosapentaenoyl-CoA + H+ + NADPH + O2 -> (4Z,7Z,10Z,13Z,16Z,19Z)-docosahexaenoyl-CoA + 2 H2O + NADP+ in the system. HMR 2495, no gene assigned.
- (7Z,10Z,13Z,16Z,19Z)-docosapentaenoyl-CoA + malonyl-CoA -> 3-oxo-tetracosa-9,12,15,18,21-all-cis-pentaenoyl-CoA + CO2 + CoA in the system. HMR_2497 (EC 2.3.1.199), encoded by ELOVL5 or ELOVL1 or ELOVL4 or ELOVL3 or ELOVL7 or ELOVL6 or ELOVL2.
- 3-oxo-tetracosa-9,12,15,18,21-all-cis-pentaenoyl-CoA + H+ + NADPH -> 3(S)-hydroxy-tetracosa-9,12,15,18,21-all-cis-pentaenoyl-CoA + NADP+ in the system. HMR_2499 (EC 1.1.1.330), encoded by HSD17B12.
- 3(S)-hydroxy-tetracosa-9,12,15,18,21-all-cis-pentaenoyl-CoA -> 2-trans-9,12,15,18,21-all-cis-tetracosahexaenoyl-CoA + H2O in the system. HMR_2501 (EC 4.2.1.134), encoded by HACD3 or HIGD2A or HACD1 or HACD4 or HACD2.
- 2-trans-9,12,15,18,21-all-cis-tetracosahexaenoyl-CoA + H+ + NADPH -> (9Z,12Z,15Z,18Z,21Z)-tetracosapentaenoyl-CoA + NADP+ in the system. HMR_2503 (EC 1.3.1.93), encoded by TECR or TECRL.
- (9Z,12Z,15Z,18Z,21Z)-tetracosapentaenoyl-CoA + H+ + NADH + O2 -> (6Z,9Z,12Z,15Z,18Z,21Z)-tetracosahexaenoyl-CoA + 2 H2O + NAD+ in the system. HMR_2505 (EC 1.14.19.3), encoded by FADS2 or FADS1 or FADS3.
- (6Z,9Z,12Z,15Z,18Z,21Z)-tetracosahexaenoyl-CoA + O2 -> delta2-THA-CoA + H2O2 in the system. HMR_2510 (EC 1.3.3.6), encoded by ACOX3 or ACOX1.
- delta2-THA-CoA + H2O -> 3-hydroxy-THA-CoA in the system. HMR_2511 (EC 4.2.1.17), encoded by EHHADH.
- 3-hydroxy-THA-CoA + NAD+ -> 3-keto-THA-CoA + H+ + NADH in the system. HMR_2512 (EC 1.1.1.35, 1.1.1.211), encoded by EHHADH or HSD17B4.
- 3-keto-THA-CoA + CoA -> (4Z,7Z,10Z,13Z,16Z,19Z)-docosahexaenoyl-CoA + acetyl-CoA in the system. HMR_2513 (EC 2.3.1.16), encoded by ACAA1 or MYO5B.
- (8Z,11Z,14Z,17Z)-eicosatetraenoyl-CoA + malonyl-CoA -> 3-oxo-docosa-10,13,16,19-all-cis-tetraenoyl-CoA + CO2 + CoA in the system. HMR_2515 (EC 2.3.1.199), encoded by ELOVL5 or ELOVL1 or ELOVL4 or ELOVL3 or ELOVL7 or ELOVL6 or ELOVL2.
- 3-oxo-docosa-10,13,16,19-all-cis-tetraenoyl-CoA + H+ + NADPH -> 3(S)-hydroxy-docosa-10,13,16,19-all-cis-tetraenoyl-CoA + NADP+ in the system. HMR_2516 (EC 1.1.1.330), encoded by HSD17B12.
- 3(S)-hydroxy-docosa-10,13,16,19-all-cis-tetraenoyl-CoA -> H2O + trans,cis,cis,cis,cis-2,10,13,16,19-docosapentaenoyl-CoA in the system. HMR_2518 (EC 4.2.1.134), encoded by HACD3 or HIGD2A or HACD1 or HACD4 or HACD2.
- H+ + NADPH + trans,cis,cis,cis,cis-2,10,13,16,19-docosapentaenoyl-CoA -> 10,13,16,19-docosatetraenoyl-CoA + NADP+ in the system. HMR_2520 (EC 1.3.1.93), encoded by TECR or TECRL.
- 10,13,16,19-docosatetraenoyl-CoA + malonyl-CoA -> 3-oxo-tetracosa-12,15,18,21-all-cis-tetraenoyl-CoA + CO2 + CoA in the system. HMR_2522 (EC 2.3.1.199), encoded by ELOVL5 or ELOVL1 or ELOVL4 or ELOVL3 or ELOVL7 or ELOVL6 or ELOVL2.
- 3-oxo-tetracosa-12,15,18,21-all-cis-tetraenoyl-CoA + H+ + NADPH -> 3(S)-hydroxy-tetracosa-12,15,18,21-all-cis-tetraenoyl-CoA + NADP+ in the system. HMR_2524 (EC 1.1.1.330), encoded by HSD17B12.
- 3(S)-hydroxy-tetracosa-12,15,18,21-all-cis-tetraenoyl-CoA -> H2O + trans,cis,cis,cis,cis-2,12,15,18,21-tetracosapentaenoyl-CoA in the system. HMR_2526 (EC 4.2.1.134), encoded by HACD3 or HIGD2A or HACD1 or HACD4 or HACD2.
- H+ + NADPH + trans,cis,cis,cis,cis-2,12,15,18,21-tetracosapentaenoyl-CoA -> 12,15,18,21-tetracosatetraenoyl-CoA + NADP+ in the system. HMR_2528 (EC 1.3.1.93), encoded by TECR or TECRL.
- linolenoyl-CoA + malonyl-CoA -> 3-oxoeicosa-cis,cis,cis-11,14,17-trienoyl-CoA + CO2 + CoA in the system. Very-Long-Chain 3-Oxoacyl Coenzyme A Synthase (EC 2.3.1.199), encoded by ELOVL5 or ELOVL1 or ELOVL4 or ELOVL3 or ELOVL7 or ELOVL6 or ELOVL2.
- 3-oxoeicosa-cis,cis,cis-11,14,17-trienoyl-CoA + H+ + NADPH -> (3S)-hydroxy-eicosa-cis,cis,cis-11,14,17-trienoyl-CoA + NADP+ in the system. Very-Long-Chain 3-Oxoacyl Coenzyme A Reductase (EC 1.1.1.330), encoded by HSD17B12.
- (3S)-hydroxy-eicosa-cis,cis,cis-11,14,17-trienoyl-CoA -> H2O + trans,cis,cis,cis-2,11,14,17-eicosatetraenoyl-CoA in the system. Very-Long-Chain (3R)-3-Hydroxyacyl Coenzyme A Dehydratase (EC 4.2.1.134), encoded by HACD3 or HIGD2A or HACD1 or HACD4 or HACD2.
- H+ + NADPH + trans,cis,cis,cis-2,11,14,17-eicosatetraenoyl-CoA -> (11Z,14Z,17Z)-eicosatrienoyl-CoA + NADP+ in the system. Very-Long-Chain Enoyl Coenzyme A Reductase (EC 1.3.1.93), encoded by TECR or TECRL.
- (11Z,14Z,17Z)-eicosatrienoyl-CoA + malonyl-CoA -> 3-oxo-docosa-13,16,19-all-cis-trienoyl-CoA + CO2 + CoA in the system. Very-Long-Chain 3-Oxoacyl Coenzyme A Synthase (EC 2.3.1.199), encoded by ELOVL5 or ELOVL1 or ELOVL4 or ELOVL3 or ELOVL7 or ELOVL6 or ELOVL2.
- 3-oxo-docosa-13,16,19-all-cis-trienoyl-CoA + H+ + NADPH -> 3(S)-hydroxy-docosa-13,16,19-all-cis-trienoyl-CoA + NADP+ in the system. Very-Long-Chain 3-Oxoacyl Coenzyme A Reductase (EC 1.1.1.330), encoded by HSD17B12.
- 3(S)-hydroxy-docosa-13,16,19-all-cis-trienoyl-CoA -> H2O + trans,cis,cis,cis-2,13,16,19-docosatetraenoyl-CoA in the system. Very-Long-Chain (3R)-3-Hydroxyacyl Coenzyme A Dehydratase (EC 4.2.1.134), encoded by HACD3 or HIGD2A or HACD1 or HACD4 or HACD2.
- H+ + NADPH + trans,cis,cis,cis-2,13,16,19-docosatetraenoyl-CoA -> 13,16,19-docosatrienoyl-CoA + NADP+ in the system. Very-Long-Chain Enoyl Coenzyme A Reductase (EC 1.3.1.93), encoded by TECR or TECRL.
- EPA + O2 -> 5(S)-HpEPE in the system. HMR_2544 (EC 1.13.11.34), encoded by ALOX5.
- 5(S)-HEPE + H2O <-> 5(S)-HpEPE + 2 H+ in the system. HMR_2545, no gene assigned.
- 5(S)-HpEPE <-> H2O + leukotriene A5 in the system. HMR_2549, no gene assigned.
- H2O + leukotriene A5 -> 5,12-dihydroxy-(6E)-LTB5 in the system. HMR_2550, no gene assigned.
- H2O + leukotriene A5 <-> leukotriene B5 in the system. HMR_2551 (EC 3.3.2.6), encoded by LTA4H.
- leukotriene B5 + NADPH + O2 -> 20-hydroxy-LTB5 + H2O + NADP+ in the system. HMR_2553 (EC 1.14.13.30), encoded by CYP4F11 or CYP4F22 or CYP4F2 or CYP4F8 or CYP4F3.
- GSH + leukotriene A5 <-> leukotriene C5 in the system. HMR_2552 (EC 4.4.1.20), encoded by LTC4S.
- H2O + leukotriene C5 <-> glutamate + leukotriene D5 in the system. HMR_2556 (EC 2.3.2.2), encoded by GGT5 or GGT1 or GGTLC2 or GGT7 or GGT2 or GGT6 or ENSG00000183038.
- 5(S)-HEPE + NADP+ <-> 5-oxo-EPE + H+ + NADPH in the system. HMR_2546 (EC 1.1.1.184), encoded by DHRS4 or CBR1 or CBR3.
- EPA + O2 -> 15(R)-HpEPE in the system. HMR_2557 (EC 1.14.99.1), encoded by PTGS2 or PTGS1.
- 15(R)-HpEPE -> 15(S)-HpEPE in the system. HMR 2558, no gene assigned.
- 15(S)-HEPE + H2O <-> 15(S)-HpEPE + 2 H+ in the system. HMR_2559, no gene assigned.
- 15(R)-HEPE + H2O <-> 15(R)-HpEPE + 2 H+ in the system. HMR 2560, no gene assigned.
- 15(R)-HEPE + O2 -> 5(S),6(S)-epoxy-15(R)-HEPE + H2O in the system. HMR_2561 (EC 1.13.11.34), encoded by ALOX5.
- 5(S),6(S)-epoxy-15(R)-HEPE + H2O -> 15-epi-lipoxin B5 in the system. HMR_2562 (EC 3.3.2.10, 3.3.2.9), encoded by EPHX2 or EPHX1.
- 5(S),6(S)-epoxy-15(R)-HEPE + H2O -> 15-epi-lipoxin A5 + H+ in the system. HMR_2563 (EC 3.3.2.10, 3.3.2.9), encoded by EPHX2 or EPHX1.
- EPA + H+ + NADPH + O2 -> H2O + NADP+ + PGH3 in the system. Prostaglandin-Endoperoxide Synthase (EC 1.14.99.1), encoded by PTGS2 or PTGS1 or TBCB.
- PGH3 <-> prostaglandin E3 in the system. HMR_2583 (EC 5.3.99.3), encoded by PTGES3 or PTGES2 or PTGES.
- (18R)-HEPE + O2 -> 5,6-epoxy,(18R)-HEPE + H2O in the system. HMR_2586 (EC 1.13.11.34), encoded by ALOX5.
- 5,12,18R-TriHEPE <-> 5,6-epoxy,(18R)-HEPE + H2O in the system. HMR_2587, no gene assigned.
- (18R)-hydroxy-(5Z,8Z,11Z,14Z,16E)-eicosapentaenoic acid + O2 <-> 5,6-epoxy,(18R)-HEPE + H2O in the system. HMR_2588 (EC 1.13.11.34), encoded by ALOX5.

Genes: FADS2, FADS1, FADS3, ELOVL5, ELOVL1, ELOVL4, ELOVL3, ELOVL7, ELOVL6, ELOVL2, HSD17B12, HACD3, HIGD2A, HACD1, HACD4, HACD2, TECR, TECRL, ACOX3, ACOX1, EHHADH, HSD17B4, ACAA1, MYO5B, ALOX5, DHRS4, CBR1, CBR3, LTA4H, LTC4S, CYP4F11, CYP4F22, CYP4F2, CYP4F8, CYP4F3, GGT5, GGT1, GGTLC2, GGT7, GGT2, GGT6, ENSG00000183038, PTGS2, PTGS1, EPHX2, EPHX1, TBCB, PTGES3, PTGES2, PTGES